Lipopolysaccharide biosynthesis in Leptotrichia hofstadii
Subsystem of 157688.7 (emmamglass/ProbioticsAndWomensHealth), a genome-scale metabolic model of Leptotrichia hofstadii. It holds 17 reactions and 22 genes.
The model file names no subsystems; reactions are grouped by the subsystem or pathway that their identifiers have in BiGG, VMH, KEGG or MetaCyc, so a group may be only a fragment of its pathway.
Gene identifiers with a prefix, such as bacc:BRDCF_p905, appear to be sequence matches in KEGG and can belong to other species.

1. Udp-2,3-Bis(3-Hydroxytetradecanoyl)Glucosamine:2,3-Bis-(3-Hydroxytetradecanoyl)-Alpha-D-Glucosaminyl-1-Phosphate 2,3-Bis(3-Hydroxytetradecanoyl)-Glucosaminyltransferase, EC 2.4.1.182
   UDP-2,3-bis(3-hydroxytetradecanoyl)glucosamine + Lipid X ⇌ Lipid A disaccharide + UDP  (cytosol)
   Genes: bacc:BRDCF_p905 or lhf:JCM16775_1385 or hmc:HYPMC_2860

2. Lipid-A 4'-Kinase, EC 2.7.1.130
   ATP + Lipid A disaccharide ⇌ ADP + H+ + Lipid IV(A)  (cytosol)
   Genes: lhf:JCM16775_2259

3. Cmp-3-Deoxy-D-Manno-Oct-2-Ulosonate:Lipid Iva 3-Deoxy-D-Manno-Oct-2-Ulosonate Transferase, EC 2.4.99.12
   Lipid IV(A) + CMP-KDO ⇌ KDO-lipid IV(A) + CMP + H+  (cytosol)
   Genes: hhl:Halha_2401 or fil:BN1229_v1_0159 or lsz:JCM16776_0666 or hor:Hore_18890

4. Cmp-3-Deoxy-D-Manno-Oct-2-Ulosonate:(Kdo)-Lipid Iva 3-Deoxy-D-Manno-Oct-2-Ulosonate Transferase, EC 2.4.99.13
   KDO-lipid IV(A) + CMP-KDO ⇌ kdo2-lipid iva + CMP + H+  (cytosol)
   Genes: hhl:Halha_2401 or fil:BN1229_v1_0159 or lsz:JCM16776_0666 or hor:Hore_18890

5. LAUROYLACYLTRAN-RXN, EC 2.3.1.-, 2.3.1.241
   kdo2-lipid iva + Dodecanoyl-ACP ⇌ Lauroyl-KDO2-lipid IV(A) + ACP  (cytosol)
   Genes: lhf:JCM16775_0017 or lhf:JCM16775_1842

6. (3R)-3-Hydroxymyristoyl-[Acyl-Carrier Protein]:Udp-3-O-[(3R)-3-Hydroxymyristoyl]-Alpha-D-Glucosamine N-Acetyltransferase, EC 2.3.1.191
   UDP-2,3-bis(3-hydroxytetradecanoyl)glucosamine + ACP ⇌ UDP-3-O-(beta-hydroxymyristoyl)-D-glucosamine + HMA  (cytosol)
   Genes: lhf:JCM16775_0818

7. LpxC deacetylase, EC 3.5.1.108
   UDP-3-O-(beta-hydroxymyristoyl)-N-acetylglucosamine + H2O ⇌ UDP-3-O-(beta-hydroxymyristoyl)-D-glucosamine + Acetate  (cytosol)
   Genes: lhf:JCM16775_1389

8. (R)-3-Hydroxytetradecanoly-[Acyl-Carrier-Protein]:Udp-N-Acetyl-Glucosamine 3-O-(3-Hydroxytetradecanoyl)Transferase, EC 2.3.1.129
   UDP-N-acetylglucosamine + H+ + HMA ⇌ UDP-3-O-(beta-hydroxymyristoyl)-N-acetylglucosamine + ACP  (cytosol)
   Genes: lhf:JCM16775_1387

9. D-Glycero-Alpha-D-Manno-Heptose 1,7-Bisphosphate 7-Phosphohydrolase, EC 3.1.3.83
   (5R)-5-[(1R)-1-hydroxy-2-(phosphonatooxy)ethyl]-1-O-phosphonato-alpha-D-lyxopyranose + H2O ⇌ 1-O-phosphonato-D-glycero-alpha-D-manno-heptopyranose + Phosphate  (cytosol)
   Genes: lhf:JCM16775_0105

10. sedoheptulose 7-phosphate isomerase, EC 5.3.1.28
   Sedoheptulose7-phosphate ⇌ D-Glycero-D-manno-heptose7-phosphate  (cytosol)
   Genes: lhf:JCM16775_0932

11. D-glycero-D-manno-heptose 7-phosphate kinase, EC 2.7.1.167
   ATP + D-Glycero-D-manno-heptose7-phosphate ⇌ ADP + H+ + D-Glycero-D-manno-heptose1-7-bisphosphate  (cytosol)
   Genes: lhf:JCM16775_1906

12. D-Glycero-Beta-D-Manno-Heptose 1,7-Bisphosphate 7-Phosphohydrolase, EC 3.1.3.82
   D-Glycero-D-manno-heptose1-7-bisphosphate + H2O ⇌ D-Glycero-D-manno-heptose1-phosphate + Phosphate  (cytosol)
   Genes: lhf:JCM16775_0105

13. D-glycero-D-manno-hepose 1-phosphate adenyltransferase, EC 2.7.7.70
   ATP + D-Glycero-D-manno-heptose1-phosphate → ADP-D-glycero-D-manno-heptose + PPi  (cytosol)
   Genes: lhf:JCM16775_0233 or lhf:JCM16775_1906

14. D-glycero-alpha-D-manno-heptose 7-phosphate aldose-ketose-isomerase, EC 5.3.1.28
   Sedoheptulose7-phosphate ⇌ (5R)-5-[(1R)-1-hydroxy-2-(phosphonatooxy)ethyl]-alpha-D-lyxopyranose  (cytosol)
   Genes: lhf:JCM16775_0932

15. 2-Dehydro-3-deoxy-D-octonate-8-phosphate, EC 2.5.1.55, 4.1.2.16
   H2O + Phosphoenolpyruvate + D-Arabinose5-phosphate → Phosphate + 3-Deoxy-D-manno-octulosonate8-phosphate  (cytosol)
   Genes: lhf:JCM16775_1068

16. 3-Deoxy-Manno-Octulosonate-8-Phosphatase, EC 3.1.3.45
   3-Deoxy-D-manno-octulosonate8-phosphate + H2O → KDO + Phosphate  (cytosol)
   Genes: lhf:JCM16775_0080 or era:ERE_05920

17. CTP:3-deoxy-D-manno-octulosonate cytidylyltransferase, EC 2.7.7.38
   CTP + KDO → CMP-KDO + PPi + H+  (cytosol)
   Genes: lyj:FKV23_08795 or lhf:JCM16775_2027

Genes: lhf:JCM16775_0017, lhf:JCM16775_1842, lhf:JCM16775_0080, era:ERE_05920, bacc:BRDCF_p905, lhf:JCM16775_1385, hmc:HYPMC_2860, lyj:FKV23_08795, lhf:JCM16775_2027, lhf:JCM16775_0105, lhf:JCM16775_1389, hhl:Halha_2401, fil:BN1229_v1_0159, lsz:JCM16776_0666, hor:Hore_18890, lhf:JCM16775_0818, lhf:JCM16775_0932, lhf:JCM16775_0233, lhf:JCM16775_1906, lhf:JCM16775_1387, lhf:JCM16775_2259, lhf:JCM16775_1068